One subsystem of Path2Models BMID000000141379, a genome-scale metabolic model of Vibrio vulnificus (strain CMCP6): 3 reactions and 4 genes.
The model assigns no subsystems; reactions are grouped by the KEGG pathway of their KEGG reaction, so a group may be only a fragment of its pathway. Arrows are two-way because the pipeline did not curate directions.

- H(+) + NADH(2-) + acetyl-CoA(4-) <-> CoA + acetaldehyde + NAD(+) in the intracellular. acetaldehyde:NAD+ oxidoreductase (CoA-acetylating) (EC 1.2.1.10), encoded by VV1_3111 or MetaCyc_GIYM_2812_MONOMER. KEGG R00228.
- pyruvate + acetaldehyde <-> 4-hydroxy-2-oxopentanoate in the intracellular. 4-hydroxy-2-oxopentanoate pyruvate-lyase (acetaldehyde-forming) (EC 4.1.3.39), no gene assigned. KEGG R00750.
- H2O + 2-Hydroxy-2,4-pentadienoate <-> 4-hydroxy-2-oxopentanoate in the intracellular. R02601 (EC 4.2.1.-, 4.2.1.80), encoded by MetaCyc_GIYM_3421_MONOMER or MetaCyc_GIYM_2502_MONOMER. KEGG R02601.

Subsystem: Dioxin degradation